Nucleotide Metabolism in an organism or community that the file does not name
Subsystem of SRR9275386.asm1 (Gibbons-Lab/2021_microbiome_course_data), a genome-scale metabolic model of an organism or community that the file does not name. It holds 46 reactions and 16 genes.
The model file names no subsystems; reactions are grouped by the subsystem or pathway that their identifiers have in BiGG, VMH, KEGG or MetaCyc, so a group may be only a fragment of its pathway.

1. Adenylate kinase (Inorganic triphosphate), EC 2.7.4.3
   AMP + Inorganic triphosphate <=> ADP + Diphosphate  (cytosol)
   Genes: k141_202_10

2. Adenylate kinase (Inorganic triphosphate)
   AMP + Inorganic triphosphate <=> ADP + Diphosphate  (cytosol)
   Genes: k141_202_10

3. NCAIR synthetase and NCAIR mutase
   5-amino-1-(5-phospho-D-ribosyl)imidazole + ATP + Bicarbonate => 5-amino-1-(5-phospho-D-ribosyl)imidazole-4-carboxylate + ADP + H+ + Phosphate  (cytosol)
   Genes: k141_88_26

4. Aspartate carbamoyltransferase
   L-Aspartate + Carbamoyl phosphate => N-Carbamoyl-L-aspartate + H+ + Phosphate  (cytosol)
   Genes: k141_145_53

5. ATP pyridoxal 5'-phosphotransferase
   ATP + Pyridoxamine => ADP + Pyridoxamine 5'-phosphate + H+  (cytosol)
   Genes: k141_117_8

6. DTTP cytidine 5'-phosphotransferase
   Cytidine + DTTP <=> CMP + DTDP + H+  (cytosol)
   Genes: k141_141_70

7. CMP deaminase, EC 3.5.4.12
   CMP + H2O + H+ => Ammonium + UMP  (cytosol)
   Genes: k141_187_77 or k141_210_15

8. CTP synthase  NH3, EC 6.3.4.2
   ATP + Ammonium + UTP => ADP + CTP + 2 H+ + Phosphate  (cytosol)
   Genes: k141_145_39

9. Cytidine kinase (ATP)
   ATP + Cytidine => ADP + CMP + H+  (cytosol)
   Genes: k141_141_70

10. Cytidine kinase (GTP)
   Cytidine + GTP => CMP + GDP + H+  (cytosol)
   Genes: k141_141_70

11. Cytidylate kinase (dCMP,dGTP)
   Cytidine + DGTP <=> CMP + DGDP + H+  (cytosol)
   Genes: k141_141_70

12. DATP cytidine 5'-phosphotransferase
   Cytidine + DATP => CMP + DADP + H+  (cytosol)
   Genes: k141_141_70

13. DATP uridine 5'-phosphotransferase
   DATP + Uridine => DADP + UMP + H+  (cytosol)
   Genes: k141_141_70

14. DCTP cytidine 5'-phosphotransferase
   Cytidine + DCTP => CMP + DCDP + H+  (cytosol)
   Genes: k141_141_70

15. DGTP uridine 5'-phosphotransferase
   DGTP + Uridine => DGDP + UMP + H+  (cytosol)
   Genes: k141_141_70

16. Dihydoorotic acid dehydrogenase NAD
   (S)-Dihydroorotate + NAD+ => H+ + NADH + Orotate  (cytosol)
   Genes: k141_145_83 and k141_145_84

17. DTTP uridine 5'-phosphotransferase
   DTTP + Uridine => DTDP + UMP + H+  (cytosol)
   Genes: k141_141_70

18. DUTP cytidine 5'-phosphotransferase
   Cytidine + DUTP => CMP + DUDP + H+  (cytosol)
   Genes: k141_141_70

19. DUTP uridine 5'-phosphotransferase
   DUTP + Uridine => DUDP + UMP + H+  (cytosol)
   Genes: k141_141_70

20. Glutamyl-tRNA synthetase
   ATP + L-Glutamate + TRNA (Glu) => AMP + L-Glutamyl-tRNA(Glu) + Diphosphate  (cytosol)
   Genes: k141_71_11

21. 5-Methylcytosine aminohydrolase, EC 3.5.4.1
   5-Methylcytosine + H2O + H+ => Ammonium + Thymine  (cytosol)
   Genes: k141_178_77

22. Nucleoside triphosphate pyrophosphorylase (ditp)
   DITP(4-) + H2O => DIMP C10H12N4O7P + Diphosphate + H+  (cytosol)
   Genes: k141_169_178

23. Nucleoside triphosphate pyrophosphorylase (xtp)
   H2O + XTP => Diphosphate + Xanthosine 5'-phosphate + H+  (cytosol)
   Genes: k141_169_178

24. Nucleoside triphosphate pyrophosphorylase (dgtp)
   DGTP + H2O => DGMP + Diphosphate + H+  (cytosol)
   Genes: k141_169_178

25. Nucleoside triphosphate pyrophosphorylase (gtp)
   GTP + H2O => GMP + Diphosphate + H+  (cytosol)
   Genes: k141_169_178

26. Nucleoside triphosphate pyrophosphorylase (utp)
   H2O + UTP => Diphosphate + UMP + H+  (cytosol)
   Genes: k141_169_178

27. Nucleoside triphosphate pyrophosphorylase (itp)
   H2O + ITP => IMP + Diphosphate + H+  (cytosol)
   Genes: k141_169_178

28. Purine-nucleoside phosphorylase (Adenosine)
   Adenosine + Phosphate <=> Adenine + Alpha-D-Ribose 1-phosphate  (cytosol)
   Genes: k141_183_14

29. Purine-nucleoside phosphorylase (Deoxyadenosine)
   Deoxyadenosine + Phosphate <=> 2-Deoxy-D-ribose 1-phosphate + Adenine  (cytosol)
   Genes: k141_183_14

30. Deoxyuridine phosphorylase
   Deoxyuridine + Phosphate <=> 2-Deoxy-D-ribose 1-phosphate + Uracil  (cytosol)
   Genes: k141_183_14

31. Purine-nucleoside phosphorylase (Deoxyguanosine)
   Deoxyguanosine + Phosphate <=> 2-Deoxy-D-ribose 1-phosphate + Guanine  (cytosol)
   Genes: k141_183_14

32. Purine-nucleoside phosphorylase (Deoxyinosine)
   Deoxyinosine + Phosphate <=> 2-Deoxy-D-ribose 1-phosphate + Hypoxanthine  (cytosol)
   Genes: k141_183_14

33. Purine-nucleoside phosphorylase (Inosine)
   Inosine + Phosphate <=> Hypoxanthine + Alpha-D-Ribose 1-phosphate  (cytosol)
   Genes: k141_183_14

34. Purine-nucleoside phosphorylase (Xanthosine)
   Phosphate + Xanthosine <=> Alpha-D-Ribose 1-phosphate + Xanthine  (cytosol)
   Genes: k141_183_14

35. Pyrimidine-nucleoside phosphorylase (cytosine)
   Cytidine + Phosphate <=> Cytosine + Alpha-D-Ribose 1-phosphate  (cytosol)

36. Purine-nucleoside phosphorylase (Guanosine)
   Guanosine + Phosphate => Guanine + Alpha-D-Ribose 1-phosphate  (cytosol)
   Genes: k141_183_14

37. Thymidine kinase (ATP:thymidine)
   ATP + Thymidine => ADP + DTMP + H+  (cytosol)
   Genes: k141_178_39

38. UTP cytidine 5'-phosphotransferase
   Cytidine + UTP => CMP + UDP + H+  (cytosol)
   Genes: k141_141_70

39. DCTP uridine 5'-phosphotransferase
   DCTP + Uridine => DCDP + UMP + H+  (cytosol)
   Genes: k141_141_70

40. UTP uridine 5'-phosphotransferase
   Uridine + UTP => UDP + UMP + H+  (cytosol)
   Genes: k141_141_70

41. Uridine kinase (ATP:Uridine)
   ATP + Uridine => ADP + UMP + H+  (cytosol)
   Genes: k141_141_70

42. Uridine kinase (GTP:Uridine)
   GTP + Uridine => GDP + UMP + H+  (cytosol)
   Genes: k141_141_70

43. Uridine kinase (ITP:Uridine)
   ITP + Uridine => IDP + UMP + H+  (cytosol)
   Genes: k141_141_70

44. ITP cytidine 5'-phosphotransferase
   Cytidine + ITP => CMP + IDP + H+  (cytosol)
   Genes: k141_187_85

45. Deoxyuridine kinase (ATP:Deoxyuridine)
   ATP + Deoxyuridine => ADP + DUMP + H+  (cytosol)
   Genes: k141_178_39

46. 5'-nucleotidase (dUMP)
   DUMP + H2O => Deoxyuridine + Phosphate  (cytosol)
   Genes: k141_178_39

Genes: k141_202_10, k141_88_26, k141_145_53, k141_117_8, k141_141_70, k141_187_77, k141_210_15, k141_145_39, k141_145_83, k141_145_84, k141_178_39, k141_183_14, k141_71_11, k141_178_77, k141_169_178, k141_187_85